AGORA2 Escherichia coli 3003: Bile acid metabolism
Organism: Escherichia coli 3003
6 reactions and 2 genes.

1. 7-alpha-hydroxysteroid dehydrogenase (7AHSDH)
   Cholate + NAD+ ⇌ 3alpha,12alpha-Dihydroxy-7-oxo-5beta-cholanate + H+ + NADH  (cytosol)

2. 7-alpha hydroxysteroid dehydrogenase, NAD+ dependent, cholate specific, periplasmatic (7AHSDHepp)
   Cholate [periplasm] + NAD+ [cytosol] ⇌ 3alpha,12alpha-Dihydroxy-7-oxo-5beta-cholanate [periplasm] + H+ [cytosol] + NADH [cytosol]

3. 7-alpha hydroxysteroid dehydrogenase, NAD+ dependent, chenodeoxycholate specific, periplasmatic (CDCA7aHSDHepp)
   chenodeoxycholate [periplasm] + NAD+ [cytosol] ⇌ 7-Dehydrochenodeoxycholate [periplasm] + H+ [cytosol] + NADH [cytosol]

4. Glycodeoxycholate hydrolysis by bile salt hydrolase (EC 3.5.1.24), periplasmatic (GDCABSHepp)
   Glycodeoxycholic Acid + H2O → deoxycholic acid + Glycine + H+  (periplasm)

5. rxn03289 (HC01459OR)
   3alpha,7alpha,12alpha,24-Tetrahydroxy-5beta-cholestanoyl-CoA + NAD+ ⇌ 3alpha,7alpha,12alpha-trihydroxy-24-oxo-5beta-cholestan-26-oyl-CoA(4-) + H+ + NADH  (cytosol)
   Genes: EC3003_RS12290 or EC3003_RS19720

6. Taurodeoxycholate hydrolysis by bile salt hydrolase (EC 3.5.1.24), periplasmatic (TDCABSHepp)
   H2O + Taurodeoxycholic acid → deoxycholic acid + Taurine  (periplasm)